Biosynthesis of amino acids - Scrofimicrobium appendicitidis
KEGG pathway sapp01230
Organism: Scrofimicrobium appendicitidis (Prokaryotes > Bacteria > Actinomycetota > Scrofimicrobium)
Genes are placed on KEGG's reference pathway by orthology. The organism may not use every step.
Only part of this genome's gene assignments is listed here.
Class: Pathway map

[Valine/isoleucine biosynthesis, pyruvate => valine / 2-oxobutanoate => isoleucine (module M00019, complete in this genome)]
1. Pyruvate => (S)-2-Acetolactate. (S)-2-Acetolactate + CO2 <=> 2 Pyruvate (R00226, EC 2.2.1.6). Catalysed by acetolactate synthase I/III small subunit: ilvN (SAC06_07705).
2. (S)-2-Acetolactate <=> 3-Hydroxy-3-methyl-2-oxobutanoic acid (R05071, EC 1.1.1.86). Catalysed by ketol-acid reductoisomerase: ilvC (SAC06_07700).
3. 3-Hydroxy-3-methyl-2-oxobutanoic acid => (R)-2,3-Dihydroxy-3-methylbutanoate. (R)-2,3-Dihydroxy-3-methylbutanoate + NADP+ <=> 3-Hydroxy-3-methyl-2-oxobutanoic acid + NADPH + H+ (R04440, EC 1.1.1.86). Catalysed by ketol-acid reductoisomerase: ilvC.
- Alternative to steps 2-3: (S)-2-Acetolactate => (R)-2,3-Dihydroxy-3-methylbutanoate. (R)-2,3-Dihydroxy-3-methylbutanoate + NADP+ <=> (S)-2-Acetolactate + NADPH + H+ (R04439, EC 1.1.1.86). Catalysed by ketol-acid reductoisomerase: ilvC.
4. (R)-2,3-Dihydroxy-3-methylbutanoate => 3-Methyl-2-oxobutanoic acid. (R)-2,3-Dihydroxy-3-methylbutanoate <=> 3-Methyl-2-oxobutanoic acid + H2O (R04441, EC 4.2.1.9). Catalysed by dihydroxy-acid dehydratase: ilvD (SAC06_07680).
5. 3-Methyl-2-oxobutanoic acid <=> L-Valine. L-Valine + 2-Oxoglutarate <=> 3-Methyl-2-oxobutanoic acid + L-Glutamate (R01214, EC 2.6.1.42). Catalysed by branched-chain amino acid aminotransferase: SAC06_07690.
6. New starting compound: 2-Oxobutanoate => (S)-2-Aceto-2-hydroxybutanoate. Pyruvate + 2-Oxobutanoate <=> (S)-2-Aceto-2-hydroxybutanoate + CO2 (R08648, EC 2.2.1.6). Catalysed by acetolactate synthase I/III small subunit: ilvN.
7. (S)-2-Aceto-2-hydroxybutanoate <=> (R)-3-Hydroxy-3-methyl-2-oxopentanoate (R05069, EC 1.1.1.86). Catalysed by ketol-acid reductoisomerase: ilvC.
8. (R)-3-Hydroxy-3-methyl-2-oxopentanoate => (R)-2,3-Dihydroxy-3-methylpentanoate. (R)-2,3-Dihydroxy-3-methylpentanoate + NADP+ <=> (R)-3-Hydroxy-3-methyl-2-oxopentanoate + NADPH + H+ (R05068, EC 1.1.1.86). Catalysed by ketol-acid reductoisomerase: ilvC.
9. (R)-2,3-Dihydroxy-3-methylpentanoate => (S)-3-Methyl-2-oxopentanoic acid. (R)-2,3-Dihydroxy-3-methylpentanoate <=> (S)-3-Methyl-2-oxopentanoic acid + H2O (R05070, EC 4.2.1.9). Catalysed by dihydroxy-acid dehydratase: ilvD.
10. (S)-3-Methyl-2-oxopentanoic acid <=> L-Isoleucine. L-Isoleucine + 2-Oxoglutarate <=> (S)-3-Methyl-2-oxopentanoic acid + L-Glutamate (R02199, EC 2.6.1.42). Catalysed by branched-chain amino acid aminotransferase: SAC06_07690.

[Glycolysis, core module involving three-carbon compounds (module M00002, complete in this genome)]
1. Glycerone phosphate <=> D-Glyceraldehyde 3-phosphate. D-Glyceraldehyde 3-phosphate <=> Glycerone phosphate (R01015, EC 5.3.1.1). Catalysed by triosephosphate isomerase (TIM): tpiA (SAC06_05125).
2. D-Glyceraldehyde 3-phosphate <=> 3-Phospho-D-glyceroyl phosphate. D-Glyceraldehyde 3-phosphate + Orthophosphate + NAD+ <=> 3-Phospho-D-glyceroyl phosphate + NADH + H+ (R01061, EC 1.2.1.12). Catalysed by glyceraldehyde 3-phosphate dehydrogenase (phosphorylating): gap (SAC06_05115).
3. 3-Phospho-D-glyceroyl phosphate <=> 3-Phospho-D-glycerate. ATP + 3-Phospho-D-glycerate <=> ADP + 3-Phospho-D-glyceroyl phosphate (R01512, EC 2.7.2.3). Catalysed by phosphoglycerate kinase: SAC06_05120.
4. 3-Phospho-D-glycerate <=> 2-Phospho-D-glycerate. 2-Phospho-D-glycerate <=> 3-Phospho-D-glycerate (R01518, EC 5.4.2.11). Catalysed by 2,3-bisphosphoglycerate-dependent phosphoglycerate mutase: SAC06_09425.
5. 2-Phospho-D-glycerate <=> Phosphoenolpyruvate. 2-Phospho-D-glycerate <=> Phosphoenolpyruvate + H2O (R00658, EC 4.2.1.11). Catalysed by enolase 1/2/3: eno (SAC06_02185).
6. Phosphoenolpyruvate => Pyruvate. ATP + Pyruvate <=> ADP + Phosphoenolpyruvate (R00200, EC 2.7.1.40). Catalysed by pyruvate kinase: pyk (SAC06_06265).

[Pentose phosphate pathway, non-oxidative phase, fructose-6P => ribose-5P (module M00007, complete in this genome)]
1. D-Fructose 6-phosphate + D-Glyceraldehyde 3-phosphate <=> D-Erythrose 4-phosphate + D-Xylulose 5-phosphate (R01067, EC 2.2.1.1). Catalysed by transketolase: SAC06_02065.
2. D-Erythrose 4-phosphate + D-Fructose 6-phosphate <=> Sedoheptulose 7-phosphate + D-Glyceraldehyde 3-phosphate. Reaction R08575.
3. Sedoheptulose 7-phosphate + D-Glyceraldehyde 3-phosphate <=> D-Ribose 5-phosphate + D-Xylulose 5-phosphate (R01641, EC 2.2.1.1). Catalysed by transketolase: SAC06_02065.
4. D-Xylulose 5-phosphate <=> D-Ribulose 5-phosphate. D-Ribulose 5-phosphate <=> D-Xylulose 5-phosphate (R01529, EC 5.1.3.1). Catalysed by ribulose-phosphate 3-epimerase: rpe (SAC06_05695).
5. D-Ribulose 5-phosphate <=> D-Ribose 5-phosphate. D-Ribose 5-phosphate <=> D-Ribulose 5-phosphate (R01056, EC 5.3.1.6). Catalysed by ribose 5-phosphate isomerase B: SAC06_00650, SAC06_06315.

[Cysteine biosynthesis, serine => cysteine (module M00021, complete in this genome)]
1. L-Serine => O-Acetyl-L-serine. L-Serine + Acetyl-CoA <=> O-Acetyl-L-serine + CoA (R00586, EC 2.3.1.30). Catalysed by serine O-acetyltransferase: cysE (SAC06_07455).
2. O-Acetyl-L-serine + Hydrogen sulfide => L-Cysteine. O-Acetyl-L-serine + Hydrogen sulfide <=> L-Cysteine + Acetate (R00897, EC 2.5.1.47). Catalysed by cysteine synthase: cysK (SAC06_07450).

[Proline biosynthesis, glutamate => proline (module M00015, complete in this genome)]
1. L-Glutamate => L-Glutamyl 5-phosphate. ATP + L-Glutamate <=> ADP + L-Glutamyl 5-phosphate (R00239, EC 2.7.2.11). Catalysed by glutamate 5-kinase: proB (SAC06_05525).
2. L-Glutamyl 5-phosphate => L-Glutamate 5-semialdehyde. Reaction R03313.
3. L-Glutamate 5-semialdehyde => (S)-1-Pyrroline-5-carboxylate. L-Glutamate 5-semialdehyde <=> (S)-1-Pyrroline-5-carboxylate + H2O (R03314). Non-enzymatic.
4. (S)-1-Pyrroline-5-carboxylate => L-Proline. L-Proline + NADP+ <=> (S)-1-Pyrroline-5-carboxylate + NADPH + H+ (R01251, EC 1.5.1.2). Catalysed by pyrroline-5-carboxylate reductase: proC (SAC06_03940).

[Histidine biosynthesis, PRPP => histidine (module M00026, partly present)]
1. 5-Phospho-alpha-D-ribose 1-diphosphate => 1-(5-Phospho-D-ribosyl)-ATP. 1-(5-Phospho-D-ribosyl)-ATP + Diphosphate <=> ATP + 5-Phospho-alpha-D-ribose 1-diphosphate (R01071, EC 2.4.2.17). Catalysed by ATP phosphoribosyltransferase: hisG (SAC06_05675).
2. 1-(5-Phospho-D-ribosyl)-ATP => Phosphoribosyl-AMP. Reaction R04035.
3. Phosphoribosyl-AMP => 5-(5-Phospho-D-ribosylaminoformimino)-1-(5-phosphoribosyl)-imidazole-4-carboxamide. Phosphoribosyl-AMP + H2O <=> 5-(5-Phospho-D-ribosylaminoformimino)-1-(5-phosphoribosyl)-imidazole-4-carboxamide (R04037, EC 3.5.4.19). Catalysed by phosphoribosyl-AMP cyclohydrolase: hisI (SAC06_06290).
4. 5-(5-Phospho-D-ribosylaminoformimino)-1-(5-phosphoribosyl)-imidazole-4-carboxamide <=> N-(5'-Phospho-D-1'-ribulosylformimino)-5-amino-1-(5''-phospho-D-ribosyl)-4-imidazolecarboxamide (R04640, EC 5.3.1.16). Catalysed by phosphoribosyl isomerase A: priA (SAC06_06745).
5. N-(5'-Phospho-D-1'-ribulosylformimino)-5-amino-1-(5''-phospho-D-ribosyl)-4-imidazolecarboxamide => D-erythro-1-(Imidazol-4-yl)glycerol 3-phosphate. N-(5'-Phospho-D-1'-ribulosylformimino)-5-amino-1-(5''-phospho-D-ribosyl)-4-imidazolecarboxamide + L-Glutamine <=> D-erythro-1-(Imidazol-4-yl)glycerol 3-phosphate + 1-(5'-Phosphoribosyl)-5-amino-4-imidazolecarboxamide + L-Glutamate (R04558, EC 4.3.2.10). Catalysed by imidazole glycerol-phosphate synthase subunit HisF: hisF (SAC06_06325); imidazole glycerol-phosphate synthase subunit HisH: hisH (SAC06_06750).
6. D-erythro-1-(Imidazol-4-yl)glycerol 3-phosphate => 3-(Imidazol-4-yl)-2-oxopropyl phosphate. D-erythro-1-(Imidazol-4-yl)glycerol 3-phosphate <=> 3-(Imidazol-4-yl)-2-oxopropyl phosphate + H2O (R03457, EC 4.2.1.19). Catalysed by imidazoleglycerol-phosphate dehydratase: hisB (SAC06_06760).
7. 3-(Imidazol-4-yl)-2-oxopropyl phosphate => L-Histidinol phosphate. Reaction R03243.
8. L-Histidinol phosphate => L-Histidinol. L-Histidinol phosphate + H2O <=> L-Histidinol + Orthophosphate (R03013, EC 3.1.3.15). Catalysed by histidinol-phosphatase: hisN (SAC06_02675).
9. L-Histidinol => L-Histidinal. Reaction R03012.
10. L-Histidinal => L-Histidine. Reaction R01163.

[Lysine biosynthesis, acetyl-DAP pathway, aspartate => lysine (module M00525, partly present)]
1. L-Aspartate => 4-Phospho-L-aspartate. ATP + L-Aspartate <=> ADP + 4-Phospho-L-aspartate (R00480, EC 2.7.2.4). Catalysed by aspartate kinase: SAC06_05575.
2. 4-Phospho-L-aspartate => L-Aspartate 4-semialdehyde. L-Aspartate 4-semialdehyde + Orthophosphate + NADP+ <=> 4-Phospho-L-aspartate + NADPH + H+ (R02291, EC 1.2.1.11). Catalysed by aspartate-semialdehyde dehydrogenase: SAC06_05580.
3. L-Aspartate 4-semialdehyde => (2S,4S)-4-Hydroxy-2,3,4,5-tetrahydrodipicolinate. Reaction R10147.
4. (2S,4S)-4-Hydroxy-2,3,4,5-tetrahydrodipicolinate => 2,3,4,5-Tetrahydrodipicolinate. 2,3,4,5-Tetrahydrodipicolinate + NAD+ + H2O <=> (2S,4S)-4-Hydroxy-2,3,4,5-tetrahydrodipicolinate + NADH + H+ (R04198, EC 1.17.1.8). Catalysed by 4-hydroxy-tetrahydrodipicolinate reductase: dapB (SAC06_09470). Alternatively: 2,3,4,5-Tetrahydrodipicolinate + NADP+ + H2O <=> (2S,4S)-4-Hydroxy-2,3,4,5-tetrahydrodipicolinate + NADPH + H+ (R04199, EC 1.17.1.8). Catalysed by 4-hydroxy-tetrahydrodipicolinate reductase: dapB.
5. 2,3,4,5-Tetrahydrodipicolinate => N-Acetyl-L-2-amino-6-oxopimelate. 2,3,4,5-Tetrahydrodipicolinate + Acetyl-CoA + H2O <=> N-Acetyl-L-2-amino-6-oxopimelate + CoA (R04364, EC 2.3.1.89). Catalysed by tetrahydrodipicolinate N-acetyltransferase: dapD (SAC06_09465).
6. N-Acetyl-L-2-amino-6-oxopimelate => N6-Acetyl-LL-2,6-diaminoheptanedioate. Reaction R04467.
7. N6-Acetyl-LL-2,6-diaminoheptanedioate => LL-2,6-Diaminoheptanedioate. Reaction R02733.
8. LL-2,6-Diaminoheptanedioate => meso-2,6-Diaminoheptanedioate. Reaction R02735.
9. meso-2,6-Diaminoheptanedioate => L-Lysine. meso-2,6-Diaminoheptanedioate <=> L-Lysine + CO2 (R00451, EC 4.1.1.20). Catalysed by diaminopimelate decarboxylase: lysA (SAC06_09480).

[Shikimate pathway, phosphoenolpyruvate + erythrose-4P => chorismate (module M00022, partly present)]
1. Phosphoenolpyruvate + D-Erythrose 4-phosphate => 2-Dehydro-3-deoxy-D-arabino-heptonate 7-phosphate. Phosphoenolpyruvate + D-Erythrose 4-phosphate + H2O <=> 2-Dehydro-3-deoxy-D-arabino-heptonate 7-phosphate + Orthophosphate (R01826, EC 2.5.1.54). Catalysed by 3-deoxy-7-phosphoheptulonate synthase: SAC06_04985.
2. 2-Dehydro-3-deoxy-D-arabino-heptonate 7-phosphate => 3-Dehydroquinate. 2-Dehydro-3-deoxy-D-arabino-heptonate 7-phosphate <=> 3-Dehydroquinate + Orthophosphate (R03083, EC 4.2.3.4). Catalysed by shikimate kinase / 3-dehydroquinate synthase: aroB (SAC06_05755).
3. 3-Dehydroquinate => 3-Dehydroshikimate. Reaction R03084.
4. 3-Dehydroshikimate => Shikimate. Reaction R02413.
5. Shikimate => Shikimate 3-phosphate. ATP + Shikimate <=> ADP + Shikimate 3-phosphate (R02412, EC 2.7.1.71). Catalysed by shikimate kinase / 3-dehydroquinate synthase: aroB.
6. Shikimate 3-phosphate => 5-O-(1-Carboxyvinyl)-3-phosphoshikimate. Phosphoenolpyruvate + Shikimate 3-phosphate <=> Orthophosphate + 5-O-(1-Carboxyvinyl)-3-phosphoshikimate (R03460, EC 2.5.1.19). Catalysed by 3-phosphoshikimate 1-carboxyvinyltransferase: aroA (SAC06_02685).
7. 5-O-(1-Carboxyvinyl)-3-phosphoshikimate => Chorismate. 5-O-(1-Carboxyvinyl)-3-phosphoshikimate <=> Chorismate + Orthophosphate (R01714, EC 4.2.3.5). Catalysed by chorismate synthase: aroC (SAC06_05760).

[Threonine biosynthesis, aspartate => homoserine => threonine (module M00018, partly present)]
1. L-Aspartate => 4-Phospho-L-aspartate. Reaction R00480 (SAC06_05575), as in step 1 of module M00525.
2. 4-Phospho-L-aspartate => L-Aspartate 4-semialdehyde. Reaction R02291 (SAC06_05580), as in step 2 of module M00525.
3. L-Aspartate 4-semialdehyde => L-Homoserine. Reaction R01773 or R01775.
4. L-Homoserine => O-Phospho-L-homoserine. ATP + L-Homoserine <=> ADP + O-Phospho-L-homoserine (R01771, EC 2.7.1.39). Catalysed by homoserine kinase: SAC06_03050.
5. O-Phospho-L-homoserine => L-Threonine. O-Phospho-L-homoserine + H2O <=> L-Threonine + Orthophosphate (R01466, EC 4.2.3.1). Catalysed by threonine synthase: thrC (SAC06_05590).

[Serine biosynthesis, glycerate-3P => serine (module M00020, partly present)]
1. 3-Phospho-D-glycerate <=> 3-Phosphonooxypyruvate. 3-Phospho-D-glycerate + NAD+ <=> 3-Phosphonooxypyruvate + NADH + H+ (R01513, EC 1.1.1.95). Catalysed by D-3-phosphoglycerate dehydrogenase / 2-oxoglutarate reductase: serA (SAC06_06895).
2. 3-Phosphonooxypyruvate <=> O-Phospho-L-serine. Reaction R04173.
3. O-Phospho-L-serine => L-Serine. O-Phospho-L-serine + H2O <=> L-Serine + Orthophosphate (R00582, EC 3.1.3.3). Catalysed by phosphoserine phosphatase: serB (SAC06_04790).

[Arginine biosynthesis, ornithine => arginine (module M00844, partly present)]
1. Carbamoyl phosphate + L-Ornithine => L-Citrulline. Carbamoyl phosphate + L-Ornithine <=> Orthophosphate + L-Citrulline (R01398, EC 2.1.3.3). Catalysed by ornithine carbamoyltransferase: argF (SAC06_09095).
2. L-Citrulline + L-Aspartate => N-(L-Arginino)succinate. Reaction R01954.
3. N-(L-Arginino)succinate => L-Arginine + Fumarate. N-(L-Arginino)succinate <=> Fumarate + L-Arginine (R01086, EC 4.3.2.1). Catalysed by argininosuccinate lyase: argH (SAC06_04670).

[Further reactions]
- L-Homocysteine => L-Methionine. 5-Methyltetrahydropteroyltri-L-glutamate + L-Homocysteine <=> Tetrahydropteroyltri-L-glutamate + L-Methionine (R04405, EC 2.1.1.14). Catalysed by 5-methyltetrahydropteroyltriglutamate--homocysteine methyltransferase: metE (SAC06_09490).
- N-Acetyl-L-glutamate => N-Acetyl-L-glutamate 5-phosphate. ATP + N-Acetyl-L-glutamate <=> ADP + N-Acetyl-L-glutamate 5-phosphate (R02649, EC 2.7.2.8). Catalysed by acetylglutamate kinase: argB (SAC06_05565).
- N-Acetyl-L-glutamate 5-phosphate => N-Acetyl-L-glutamate 5-semialdehyde. N-Acetyl-L-glutamate 5-semialdehyde + Orthophosphate + NADP+ <=> N-Acetyl-L-glutamate 5-phosphate + NADPH + H+ (R03443, EC 1.2.1.38). Catalysed by N-acetyl-gamma-glutamyl-phosphate reductase: argC (SAC06_05555).
- L-Threonine => 2-Oxobutanoate. L-Threonine <=> 2-Oxobutanoate + Ammonia (R00996, EC 4.3.1.19). Catalysed by threonine dehydratase: ilvA (SAC06_07360).
- L-Methionine => S-Adenosyl-L-methionine. Orthophosphate + Diphosphate + S-Adenosyl-L-methionine <=> ATP + L-Methionine + H2O (R00177, EC 2.5.1.6). Catalysed by S-adenosylmethionine synthetase: metK (SAC06_05715).
- S-Adenosyl-L-homocysteine => S-Ribosyl-L-homocysteine. S-Adenosyl-L-homocysteine + H2O <=> S-Ribosyl-L-homocysteine + Adenine (R00194, EC 3.2.2.9). Catalysed by adenosylhomocysteine nucleosidase: mtnN (SAC06_00535).
- N-(5-Phospho-D-ribosyl)anthranilate <=> 1-(2-Carboxyphenylamino)-1-deoxy-D-ribulose 5-phosphate (R03509, EC 5.3.1.24). Catalysed by phosphoribosyl isomerase A: priA.
- 1-(2-Carboxyphenylamino)-1-deoxy-D-ribulose 5-phosphate => Indoleglycerol phosphate. 1-(2-Carboxyphenylamino)-1-deoxy-D-ribulose 5-phosphate <=> Indoleglycerol phosphate + CO2 + H2O (R03508, EC 4.1.1.48). Catalysed by indole-3-glycerol phosphate synthase: trpC (SAC06_06285).
- Indoleglycerol phosphate => L-Tryptophan. L-Serine + Indoleglycerol phosphate <=> L-Tryptophan + D-Glyceraldehyde 3-phosphate + H2O (R02722, EC 4.2.1.20). Catalysed by tryptophan synthase alpha chain: trpA (SAC06_06275).
- (R)-2-Methylmalate => 2-Methylmaleate. (R)-2-Methylmalate <=> 2-Methylmaleate + H2O (R03896, EC 4.2.1.35). Catalysed by 3-isopropylmalate/(R)-2-methylmalate dehydratase large subunit: leuC (SAC06_03700); 3-isopropylmalate/(R)-2-methylmalate dehydratase small subunit: leuD (SAC06_03705).
- 2-Methylmaleate => D-erythro-3-Methylmalate. 2-Methylmaleate + H2O <=> D-erythro-3-Methylmalate (R03898, EC 4.2.1.35). Catalysed by 3-isopropylmalate/(R)-2-methylmalate dehydratase large subunit: leuC; 3-isopropylmalate/(R)-2-methylmalate dehydratase small subunit: leuD.
- Prephenate => Phenylpyruvate. Prephenate <=> Phenylpyruvate + H2O + CO2 (R01373, EC 4.2.1.51). Catalysed by prephenate dehydratase: pheA (SAC06_09840).
- L-Arogenate => L-Phenylalanine. L-Arogenate <=> L-Phenylalanine + H2O + CO2 (R00691, EC 4.2.1.51). Catalysed by prephenate dehydratase: pheA.
- 3-Methyl-2-oxobutanoic acid => alpha-Isopropylmalate. alpha-Isopropylmalate + CoA <=> Acetyl-CoA + 3-Methyl-2-oxobutanoic acid + H2O (R01213, EC 2.3.3.13). Catalysed by 2-isopropylmalate synthase: leuA (SAC06_04030), cimA (SAC06_07810).
- alpha-Isopropylmalate => (2R,3S)-3-Isopropylmalate. (2R,3S)-3-Isopropylmalate <=> alpha-Isopropylmalate (R10170, EC 4.2.1.33). Catalysed by 3-isopropylmalate/(R)-2-methylmalate dehydratase large subunit: leuC; 3-isopropylmalate/(R)-2-methylmalate dehydratase small subunit: leuD.
- L-Glutamate => L-Glutamine. ATP + L-Glutamate + Ammonia <=> ADP + Orthophosphate + L-Glutamine (R00253, EC 6.3.1.2). Catalysed by glutamine synthetase: SAC06_04820.
- Glycine <=> L-Serine. 5,10-Methylenetetrahydrofolate + Glycine + H2O <=> Tetrahydrofolate + L-Serine (R00945, EC 2.1.2.1). Catalysed by glycine hydroxymethyltransferase: glyA (SAC06_02130).
- L-Serine => Pyruvate. L-Serine <=> Pyruvate + Ammonia (R00220, EC 4.3.1.19). Catalysed by threonine dehydratase: ilvA.
- (S)-1-Pyrroline-5-carboxylate => L-Proline. L-Proline + NAD+ <=> (S)-1-Pyrroline-5-carboxylate + NADH + H+ (R01248, EC 1.5.1.2). Catalysed by pyrroline-5-carboxylate reductase: proC.
- O-Phospho-L-serine => L-Cysteine. O-Phospho-L-serine + Hydrogen sulfide <=> L-Cysteine + Orthophosphate (R07274, EC 2.5.1.47). Catalysed by cysteine synthase: cysK.
- L-Leucine <=> 4-Methyl-2-oxopentanoate. L-Leucine + 2-Oxoglutarate <=> 4-Methyl-2-oxopentanoate + L-Glutamate (R01090, EC 2.6.1.42). Catalysed by branched-chain amino acid aminotransferase: SAC06_07690.

[Modules complete in this genome]
- Valine/isoleucine biosynthesis, pyruvate => valine / 2-oxobutanoate => isoleucine (M00019)
- Cysteine biosynthesis, serine => cysteine (M00021)
- Ornithine biosynthesis, glutamate => ornithine (M00028)
- Glycolysis, core module involving three-carbon compounds (M00002)
- Pentose phosphate pathway, non-oxidative phase, fructose-6P => ribose-5P (M00007)
- Proline biosynthesis, glutamate => proline (M00015)
- Isoleucine biosynthesis, threonine => 2-oxobutanoate => isoleucine (M00570)
- Leucine biosynthesis, 2-oxoisovalerate => 2-oxoisocaproate (M00432)
